Path2Models BMID000000142032: Polyketide sugar unit biosynthesis
Organism: Rhodobacter sphaeroides (strain ATCC 17025 / ATH 2.4.3)
4 reactions and 6 genes.
The model assigns no subsystems; reactions are grouped by the KEGG pathway of their KEGG reaction, so a group may be only a fragment of its pathway. Arrows are two-way because the pipeline did not curate directions.

reaction | equation | compartment | EC | gene rule | PMID
MNXR20325_i: dTDP-4-dehydro-6-deoxy-D-glucose 3,5-epimerase | dTDP-4-dehydro-6-deoxy-L-mannose(2-) ⇌ dTDP-4-dehydro-6-deoxy-alpha-D-glucose | intracellular | 5.1.3.13 | Rsph17025_2178 or MetaCyc_GHE1_3505_MONOMER | -
MNXR5009_i: dTDPglucose 4,6-hydro-lyase | H2O + dTDP-4-dehydro-6-deoxy-alpha-D-glucose ⇌ dTDP-alpha-D-glucose | intracellular | 4.2.1.46 | Rsph17025_1331 or Rsph17025_2425 or MetaCyc_GHE1_292_MONOMER | -
MNXR31449_i: dTTP:alpha-D-glucose-1-phosphate thymidylyltransferase | H(+) + diphosphate(3-) + dTDP-alpha-D-glucose ⇌ H(+) + dTTP(3-) + alpha-D-glucose 1-phosphate(2-) | intracellular | 2.7.7.24, 2.7.7.33 | MetaCyc_GHE1_4078_MONOMER | -
MNXR19172_i: dTDP-6-deoxy-L-talose:NADP+ 4-oxidoreductase | H(+) + dTDP-4-dehydro-6-deoxy-L-mannose(2-) + NADPH ⇌ NADP(+) + dTDP-6-deoxy-beta-L-mannose | intracellular | 1.1.1.133, 1.1.1.134 | - | -